# Thiamine metabolism - Limosilactobacillus fermentum CECT 5716
KEGG pathway lfr00730
Organism: Limosilactobacillus fermentum CECT 5716 (Prokaryotes > Bacteria > Bacilli > Limosilactobacillus)
Genes are placed on KEGG's reference pathway by orthology. The organism may not use every step.
Class: Metabolism > Metabolism of cofactors and vitamins

[Thiamine salvage pathway, HMP/HET => TMP (module M00899, partly present)]
1) 5-(2-Hydroxyethyl)-4-methylthiazole => 4-Methyl-5-(2-phosphooxyethyl)thiazole. ATP + 5-(2-Hydroxyethyl)-4-methylthiazole <=> ADP + 4-Methyl-5-(2-phosphooxyethyl)thiazole (R04448, EC 2.7.1.50). Catalysed by hydroxyethylthiazole kinase: LC40_0530.
2) New starting compound: 4-Amino-5-hydroxymethyl-2-methylpyrimidine => 4-Amino-2-methyl-5-(phosphooxymethyl)pyrimidine. ATP + 4-Amino-5-hydroxymethyl-2-methylpyrimidine <=> ADP + 4-Amino-2-methyl-5-(phosphooxymethyl)pyrimidine (R03471, EC 2.7.1.49). Catalysed by hydroxymethylpyrimidine/phosphomethylpyrimidine kinase: LC40_0529.
3) 4-Amino-2-methyl-5-(phosphooxymethyl)pyrimidine => 4-Amino-5-hydroxymethyl-2-methylpyrimidine diphosphate. ATP + 4-Amino-2-methyl-5-(phosphooxymethyl)pyrimidine <=> ADP + 4-Amino-5-hydroxymethyl-2-methylpyrimidine diphosphate (R04509, EC 2.7.4.7). Catalysed by hydroxymethylpyrimidine/phosphomethylpyrimidine kinase: LC40_0529.
4) 4-Amino-5-hydroxymethyl-2-methylpyrimidine diphosphate + 4-Methyl-5-(2-phosphooxyethyl)thiazole => Thiamin monophosphate. Reaction R03223. No gene is listed for this step.

[Further reactions]
- Adenylyl-[sulfur-carrier protein] => Thiocarboxy-[sulfur-carrier protein]. [Enzyme]-S-sulfanylcysteine + Adenylyl-[sulfur-carrier protein] + Reduced acceptor <=> AMP + Thiocarboxy-[sulfur-carrier protein] + [Enzyme]-cysteine + Acceptor (R07461, EC 2.8.1.4). Catalysed by tRNA uracil 4-sulfurtransferase: LC40_0338.
- Thiamin monophosphate => Thiamine. Thiamin monophosphate + H2O <=> Thiamine + Orthophosphate (R02135, EC 3.1.3.100). Catalysed by ribosome biogenesis GTPase / thiamine phosphate phosphatase: LC40_0807.
- Thiamin diphosphate => Thiamin monophosphate. Thiamin diphosphate + H2O <=> Thiamin monophosphate + Orthophosphate (R00615, EC 3.6.1.-). Catalysed by ribosome biogenesis GTPase / thiamine phosphate phosphatase: LC40_0807.
- D-Glyceraldehyde 3-phosphate + Pyruvate => 1-Deoxy-D-xylulose 5-phosphate. Pyruvate + D-Glyceraldehyde 3-phosphate <=> 1-Deoxy-D-xylulose 5-phosphate + CO2 (R05636, EC 2.2.1.7). Catalysed by 1-deoxy-D-xylulose-5-phosphate synthase: LC40_0657, LC40_1033.
- [Enzyme]-cysteine + L-Cysteine => [Enzyme]-S-sulfanylcysteine. [Enzyme]-cysteine + L-Cysteine <=> [Enzyme]-S-sulfanylcysteine + L-Alanine (R07460, EC 2.8.1.7). Catalysed by cysteine desulfurase: LC40_0337, LC40_0521.
